# Cardiolipin Biosynthesis CL(22:5(4Z,7Z,10Z,13Z,16Z)/18:0/22:6(4Z,7Z,10Z,13Z,16Z,19Z)/22:6(4Z,7Z,10Z,13Z,16Z,19Z)) (SMP0029890, PW030767)

Organism: Homo sapiens
Category: Metabolic

## Description
Cardiolipin (CL) is an important component of the inner mitochondrial membrane where it constitutes about 20% of the total lipid composition. It is essential for the optimal function of numerous enzymes that are involved in mitochondrial energy metabolism. (Wikipedia) Cardiolipin biosynthesis occurs mainly in the mitochondria, but there also exists an alternative synthesis route for CDP-diacylglycerol that takes place in the endoplasmic reticulum. This second route may supplement this pathway. All membrane-localized enzymes are coloured dark green in the image. First, dihydroxyacetone phosphate (or glycerone phosphate) from glycolysis is used by the cytosolic enzyme glycerol-3-phosphate dehydrogenase [NAD(+)] to synthesize sn-glycerol 3-phosphate. Second, the mitochondrial outer membrane enzyme glycerol-3-phosphate acyltransferase esterifies an acyl-group to the sn-1 position of sn-glycerol 3-phosphate to form 1-acyl-sn-glycerol 3-phosphate (lysophosphatidic acid or LPA). Third, the enzyme 1-acyl-sn-glycerol-3-phosphate acyltransferase converts LPA into phosphatidic acid (PA or 1,2-diacyl-sn-glycerol 3-phosphate) by esterifying an acyl-group to the sn-2 position of the glycerol backbone. PA is then transferred to the inner mitochondrial membrane to continue cardiolipin synthesis. Fourth, magnesium-dependent phosphatidate cytidylyltransferase catalyzes the conversion of PA into CDP-diacylglycerol. Fifth, CDP-diacylglycerol--glycerol-3-phosphate 3-phosphatidyltransferase synthesizes phosphatidylglycerophosphate (PGP). Sixth, phosphatidylglycerophosphatase and protein-tyrosine phosphatase dephosphorylates PGP to form phosphatidylglycerol (PG). Last, cardiolipin synthase catalyzes the synthesis of cardiolipin by transferring a phosphatidyl group from a second CDP-diacylglycerol to PG. It requires a divalent metal cation cofactor.

## Reactions
1. NADH + Dihydroxyacetone phosphate + Hydrogen Ion => NAD + Glycerol 3-phosphate; catalyst: Glycerol-3-phosphate dehydrogenase [NAD(+)], cytoplasmic (GPD1)
2. Osbondoyl-CoA + Glycerol 3-phosphate => Coenzyme A + LPA(22:5(4Z,7Z,10Z,13Z,16Z)/0:0); catalyst: Glycerol-3-phosphate acyltransferase 1, mitochondrial (GPAM)
3. Stearoyl-CoA + LPA(22:5(4Z,7Z,10Z,13Z,16Z)/0:0) => Coenzyme A + PA(22:5(4Z,7Z,10Z,13Z,16Z)/18:0); catalyst: 1-acyl-sn-glycerol-3-phosphate acyltransferase epsilon (AGPAT5)
4. Cytidine triphosphate + PA(22:5(4Z,7Z,10Z,13Z,16Z)/18:0) => CDP-DG(22:5(4Z,7Z,10Z,13Z,16Z)/18:0) + Pyrophosphate; catalyst: Phosphatidate cytidylyltransferase 2 (CDS2); EC 2.7.7.41
5. CDP-DG(22:5(4Z,7Z,10Z,13Z,16Z)/18:0) + Glycerol 3-phosphate => Cytidine monophosphate + PGP(22:5(4Z,7Z,10Z,13Z,16Z)/18:0); catalyst: CDP-diacylglycerol--glycerol-3-phosphate 3-phosphatidyltransferase, mitochondrial (PGS1); EC 2.7.8.5
6. PGP(22:5(4Z,7Z,10Z,13Z,16Z)/18:0) + Water => PG(22:5(4Z,7Z,10Z,13Z,16Z)/18:0) + Phosphate; catalyst: Phosphatidylglycerophosphatase and protein-tyrosine phosphatase 1 (PTPMT1)
7. PG(22:5(4Z,7Z,10Z,13Z,16Z)/18:0) + CDP-DG(22:6(4Z,7Z,10Z,13Z,16Z,19Z)/22:6(4Z,7Z,10Z,13Z,16Z,19Z)) => CL(22:5(4Z,7Z,10Z,13Z,16Z)/18:0/22:6(4Z,7Z,10Z,13Z,16Z,19Z)/22:6(4Z,7Z,10Z,13Z,16Z,19Z)) + Cytidine monophosphate; catalyst: Cardiolipin synthase (CRLS1)

## Linked pathways
Glycolysis via Dihydroxyacetone phosphate

## Proteins
Phosphatidate cytidylyltransferase 2 (CDS2, O95674); Cardiolipin synthase (CRLS1, Q9UJA2); CDP-diacylglycerol--glycerol-3-phosphate 3-phosphatidyltransferase, mitochondrial (PGS1, Q32NB8); Glycerol-3-phosphate acyltransferase 1, mitochondrial (GPAM, Q9HCL2); Glycerol-3-phosphate dehydrogenase [NAD(+)], cytoplasmic (GPD1, P21695); Phosphatidylglycerophosphatase and protein-tyrosine phosphatase 1 (PTPMT1, Q8WUK0); 1-acyl-sn-glycerol-3-phosphate acyltransferase epsilon (AGPAT5, Q9NUQ2)

## Metabolites
CDP-DG(22:5(4Z,7Z,10Z,13Z,16Z)/18:0); CDP-DG(22:6(4Z,7Z,10Z,13Z,16Z,19Z)/22:6(4Z,7Z,10Z,13Z,16Z,19Z)); CL(22:5(4Z,7Z,10Z,13Z,16Z)/18:0/22:6(4Z,7Z,10Z,13Z,16Z,19Z)/22:6(4Z,7Z,10Z,13Z,16Z,19Z)); Coenzyme A; Cytidine monophosphate; Cytidine triphosphate; Dihydroxyacetone phosphate; Glycerol 3-phosphate; Hydrogen Ion; LPA(22:5(4Z,7Z,10Z,13Z,16Z)/0:0); NAD; NADH; Osbondoyl-CoA; PA(22:5(4Z,7Z,10Z,13Z,16Z)/18:0); PG(22:5(4Z,7Z,10Z,13Z,16Z)/18:0); PGP(22:5(4Z,7Z,10Z,13Z,16Z)/18:0); Phosphate; Pyrophosphate; Stearoyl-CoA; Water

## References
PMID 16678169, PMID 21173190, PMID 22409430, PMID 18238778, PMID 16460752, PMID 24549054, PMID 7772607, PMID 14702039, PMID 17974005